Metabolic pathways - Edwardsiella tarda (part 6 of 8)
KEGG pathway etd01100
Organism: Edwardsiella tarda (Prokaryotes > Bacteria > Enterobacteria > Edwardsiella)
Genes are placed on KEGG's reference pathway by orthology. The organism may not use every step.

[Further reactions]
  Hydrogen sulfide <=> Thiosulfate. Thiosulfate + Menaquinol <=> Sulfite + Hydrogen sulfide + Menaquinone (R10149, EC 1.8.5.5). Catalysed by thiosulfate reductase / polysulfide reductase chain A: ETAF_1665; thiosulfate reductase electron transport protein: phsB (ETAF_1664); thiosulfate reductase cytochrome b subunit: ETAF_1663, ETAF_2964.
  Thiosulfate <=> Sulfite. Thiosulfate + Cyanide ion <=> Sulfite + Thiocyanate (R01931, EC 2.8.1.1). Catalysed by thiosulfate/3-mercaptopyruvate sulfurtransferase: ETAF_1676; thiosulfate sulfurtransferase: glpE (ETAF_3003); thiosulfate sulfurtransferase: ETAF_0714.
  P1,P4-Bis(5'-adenosyl)tetraphosphate <=> ADP. P1,P4-Bis(5'-adenosyl)tetraphosphate + H2O <=> 2 ADP (R00125, EC 3.6.1.41). Catalysed by bis(5'-nucleosyl)-tetraphosphatase (symmetrical): ETAF_0544.
  AMP <=> Adenine. AMP + H2O <=> Adenine + D-Ribose 5-phosphate (R00182, EC 3.2.2.4). Catalysed by AMP nucleosidase: ETAF_1691; pyrimidine/purine-5'-nucleotide nucleosidase: ETAF_0665.
  Adenosine <=> Adenine. Adenosine + Orthophosphate <=> Adenine + alpha-D-Ribose 1-phosphate (R01561, EC 2.4.2.1). Catalysed by purine-nucleoside phosphorylase: ETAF_2519; purine-nucleoside phosphorylase: ETAF_0440; purine-nucleoside/S-methyl-5'-thioadenosine phosphorylase / adenosine deaminase: ETAF_2568; purine/pyrimidine-nucleoside phosphorylase: yaiE.
  AMP <=> Adenine. AMP + Diphosphate <=> Adenine + 5-Phospho-alpha-D-ribose 1-diphosphate (R00190, EC 2.4.2.7). Catalysed by adenine phosphoribosyltransferase: ETAF_0950.
  ATP <=> AMP. ATP + H2O <=> AMP + Diphosphate (R00087, EC 3.6.1.9). Catalysed by nucleoside triphosphate diphosphatase: mazG.
  ATP <=> 3',5'-Cyclic AMP. ATP <=> 3',5'-Cyclic AMP + Diphosphate (R00089, EC 4.6.1.1). Catalysed by adenylate cyclase, class 1: ETAF_0091.
  3',5'-Cyclic AMP <=> AMP. 3',5'-Cyclic AMP + H2O <=> AMP (R00191, EC 3.1.4.17, 3.1.4.53). Catalysed by 3',5'-cyclic-nucleotide phosphodiesterase: ETAF_2337; 3',5'-cyclic-AMP phosphodiesterase: ETAF_0165.
  dATP <=> dADP. dATP + Pyruvate <=> dADP + Phosphoenolpyruvate (R01138, EC 2.7.1.40). Catalysed by pyruvate kinase: ETAF_1342, ETAF_1669.
  dADP <=> dAMP. ATP + dAMP <=> ADP + dADP (R01547, EC 2.7.4.3). Catalysed by adenylate kinase: ETAF_0955.
  dAMP <=> Deoxyadenosine. dAMP + H2O <=> Deoxyadenosine + Orthophosphate (R02088, EC 3.1.3.5, 3.1.3.89). Catalysed by 5'-nucleotidase: nagD; 5'/3'-nucleotidase: surE; 5'-deoxynucleotidase: yfbR; 5'-nucleotidase / UDP-sugar diphosphatase: UDP-sugar hydrolase.
  Deoxyadenosine <=> Deoxyinosine. Deoxyadenosine + H2O <=> Deoxyinosine + Ammonia (R02556, EC 3.5.4.4). Catalysed by adenosine deaminase: ETAF_1542.
  Deoxyadenosine <=> Adenine. Deoxyadenosine + Orthophosphate <=> Adenine + 2-Deoxy-D-ribose 1-phosphate (R02557, EC 2.4.2.1). Catalysed by purine-nucleoside phosphorylase: ETAF_2519; purine-nucleoside phosphorylase: ETAF_0440.
  ATP <=> dATP. ATP + Formate <=> dATP + CO2 + H2O (R11634, EC 1.1.98.6). Catalysed by ribonucleoside-triphosphate reductase (formate): ETAF_0378.
  Sulfite <=> Hydrogen sulfide. Sulfite + 3 NADH + 3 H+ <=> Hydrogen sulfide + 3 NAD+ + 3 H2O (R10146). Catalysed by anaerobic sulfite reductase subunit C: ETAF_1572; anaerobic sulfite reductase subunit A: ETAF_1574; anaerobic sulfite reductase subunit B: ETAF_1573.
  Dimethyl sulfide <=> Dimethyl sulfoxide. Dimethyl sulfide + Menaquinone + H2O <=> Dimethyl sulfoxide + Menaquinol (R09501, EC 1.8.5.3). Catalysed by anaerobic dimethyl sulfoxide reductase subunit A: ETAF_1986; anaerobic dimethyl sulfoxide reductase subunit B: ETAF_1985; anaerobic dimethyl sulfoxide reductase subunit C: ETAF_1984.
  L-Methionine <=> L-Methionine S-oxide. L-Methionine + Thioredoxin disulfide + H2O <=> L-Methionine S-oxide + Thioredoxin (R02025, EC 1.8.4.14). Catalysed by L-methionine (R)-S-oxide reductase: ETAF_1493.
  Cob(I)yrinate a,c diamide <=> Adenosyl cobyrinate a,c diamide. Cob(I)yrinate a,c diamide + ATP <=> Adenosyl cobyrinate a,c diamide + Triphosphate (R05220, EC 2.5.1.17). Catalysed by cob(I)alamin adenosyltransferase: ETAF_1437.
  1-(5'-Phosphoribosyl)-5-amino-4-imidazolecarboxamide <=> 5-Amino-4-imidazolecarboxyamide. 1-(5'-Phosphoribosyl)-5-amino-4-imidazolecarboxamide + Diphosphate <=> 5-Amino-4-imidazolecarboxyamide + 5-Phospho-alpha-D-ribose 1-diphosphate (R04378, EC 2.4.2.7). Catalysed by adenine phosphoribosyltransferase: ETAF_0950.
  IMP <=> Inosine. ATP + Inosine <=> ADP + IMP (R01131, EC 2.7.1.73). Catalysed by inosine kinase: ETAF_0957.
  Hypoxanthine <=> Adenine. Adenine + H2O <=> Hypoxanthine + Ammonia (R01244, EC 3.5.4.2). Catalysed by adenine deaminase: ETAF_3204.
  Hypoxanthine <=> Deoxyinosine. Deoxyinosine + Orthophosphate <=> Hypoxanthine + 2-Deoxy-D-ribose 1-phosphate (R02748, EC 2.4.2.1). Catalysed by purine-nucleoside phosphorylase: ETAF_2519; purine-nucleoside phosphorylase: ETAF_0440.
  IMP <=> Hypoxanthine. IMP + Diphosphate <=> Hypoxanthine + 5-Phospho-alpha-D-ribose 1-diphosphate (R01132, EC 2.4.2.8). Catalysed by hypoxanthine phosphoribosyltransferase: ETAF_0613.
  IMP <=> GMP. IMP + Ammonia + NADP+ <=> GMP + NADPH + H+ (R01134, EC 1.7.1.7). Catalysed by GMP reductase: ETAF_0596.
  Dimethylallyl diphosphate <=> tRNA containing 6-isopentenyladenosine. Dimethylallyl diphosphate + tRNA adenine <=> Diphosphate + tRNA containing 6-isopentenyladenosine (R01122, EC 2.5.1.75). Catalysed by tRNA dimethylallyltransferase: miaA (ETAF_0303).
  3-Methyl-2-oxobutanoic acid <=> L-Valine. L-Valine + Pyruvate <=> 3-Methyl-2-oxobutanoic acid + L-Alanine (R01215, EC 2.6.1.66). Catalysed by valine--pyruvate aminotransferase: ETAF_0010; alanine-synthesizing transaminase: ETAF_2162.
  2-Oxobutanoate <=> Propanoyl-CoA. 2-Oxobutanoate + CoA <=> Propanoyl-CoA + Formate (R06987, EC 2.3.1.54). Catalysed by formate C-acetyltransferase: ETAF_0837, ETAF_1974.
  D-Fructose <=> D-Fructose 6-phosphate. ATP + D-Fructose <=> ADP + D-Fructose 6-phosphate (R00760, EC 2.7.1.4). Catalysed by fructokinase: ETAF_1002.
  D-Fructose 1-phosphate <=> Glycerone phosphate. D-Fructose 1-phosphate <=> Glycerone phosphate + D-Glyceraldehyde (R02568, EC 4.1.2.13). Catalysed by fructose-bisphosphate aldolase, class II: ETAF_2685.
  D-Fructose 1-phosphate <=> D-Fructose 1,6-bisphosphate. ATP + D-Fructose 1-phosphate <=> ADP + D-Fructose 1,6-bisphosphate (R13203, EC 2.7.1.56). Catalysed by 1-phosphofructokinase: ETAF_2077.
  D-Mannose <=> D-Mannose 6-phosphate. Protein N(pi)-phospho-L-histidine + D-Mannose <=> Protein histidine + D-Mannose 6-phosphate (R02630, EC 2.7.1.191). Catalysed by mannose PTS system EIIAB component: ETAF_1448; mannose PTS system EIIC component: ETAF_1447; mannose PTS system EIID component: ETAF_1446.
  D-Fructose <=> D-Fructose 1-phosphate. Protein N(pi)-phospho-L-histidine + D-Fructose <=> Protein histidine + D-Fructose 1-phosphate (R03232, EC 2.7.1.202). Catalysed by fructose PTS system EIIBC or EIIC component: ETAF_2076.
  alpha-D-Glucose <=> beta-D-Glucose (R01602, EC 5.1.3.3). Catalysed by aldose 1-epimerase: ETAF_2308.
  beta-D-Glucose <=> beta-D-Glucose 6-phosphate. ATP + beta-D-Glucose <=> ADP + beta-D-Glucose 6-phosphate (R01600, EC 2.7.1.2). Catalysed by glucokinase: ETAF_1069.
  alpha-D-Glucose 6-phosphate <=> alpha-D-Glucose. Protein N(pi)-phospho-L-histidine + D-Glucose <=> Protein histidine + alpha-D-Glucose 6-phosphate (R02738, EC 2.7.1.199). Catalysed by sugar PTS system EIIA component: ETAF_1056; glucose PTS system EIICB or EIICBA component: ETAF_1889.
  CTP <=> CMP. CTP + H2O <=> CMP + Diphosphate (R00515, EC 3.6.1.65, 3.6.1.9, 3.6.1.-). Catalysed by nucleoside triphosphate diphosphatase: mazG; nucleoside triphosphate pyrophosphatase: ETAF_2829; (d)CTP diphosphatase: ETAF_1388.
  CMP <=> Cytosine. CMP + H2O <=> Cytosine + D-Ribose 5-phosphate (R00510, EC 3.2.2.10). Catalysed by pyrimidine/purine-5'-nucleotide nucleosidase: ETAF_0665.
  CMP <=> Cytidine. CMP + H2O <=> Cytidine + Orthophosphate (R00511, EC 3.1.3.5, 3.1.3.-). Catalysed by 5'-nucleotidase: nagD; 5'/3'-nucleotidase: surE; pyrimidine 5'-nucleotidase: yjjG (ETAF_0873); 5'-nucleotidase / UDP-sugar diphosphatase: UDP-sugar hydrolase.
  Cytidine <=> Uridine. Cytidine + H2O <=> Uridine + Ammonia (R01878, EC 3.5.4.5). Catalysed by cytidine deaminase: ETAF_1084.
  Uridine <=> Uracil. Uridine + H2O <=> Uracil + D-Ribose (R01080, EC 3.2.2.3, 3.2.2.8). Catalysed by pyrimidine-specific ribonucleoside hydrolase: ETAF_2375.
  Uracil <=> Cytosine. Cytosine + H2O <=> Uracil + Ammonia (R00974, EC 3.5.4.1). Catalysed by cytosine/creatinine deaminase: ETAF_2942.
  Cytidine <=> Cytosine. Cytidine + H2O <=> Cytosine + D-Ribose (R02137, EC 3.2.2.8). Catalysed by pyrimidine-specific ribonucleoside hydrolase: ETAF_2375.
  Cytidine <=> Cytosine. Cytidine + Orthophosphate <=> Cytosine + alpha-D-Ribose 1-phosphate (R02296, EC 2.4.2.2). Catalysed by purine/pyrimidine-nucleoside phosphorylase: yaiE.
  CMP <=> Cytidine. ATP + Cytidine <=> ADP + CMP (R00513, EC 2.7.1.48). Catalysed by uridine kinase: ETAF_1108.
  CMP <=> Cytidine. UTP + Cytidine <=> UDP + CMP (R00516). Catalysed by uridine kinase: ETAF_1108.
  CMP <=> Cytidine. GTP + Cytidine <=> GDP + CMP (R00517, EC 2.7.1.48). Catalysed by uridine kinase: ETAF_1108.
  CMP <=> Cytidine. dATP + Cytidine <=> dADP + CMP (R01548). Catalysed by uridine kinase: ETAF_1108.
  CMP <=> Cytidine. dGTP + Cytidine <=> dGDP + CMP (R02091). Catalysed by uridine kinase: ETAF_1108.
  CMP <=> Cytidine. dCTP + Cytidine <=> dCDP + CMP (R02371). Catalysed by uridine kinase: ETAF_1108.
  CMP <=> Cytidine. dUTP + Cytidine <=> dUDP + CMP (R02372). Catalysed by uridine kinase: ETAF_1108.
  CDP <=> CMP. ATP + CMP <=> ADP + CDP (R00512, EC 2.7.4.25). Catalysed by CMP/dCMP kinase: ETAF_1968.
  dCTP <=> dCMP. dCTP + H2O <=> dCMP + Diphosphate (R01668, EC 3.6.1.65). Catalysed by (d)CTP diphosphatase: ETAF_1388.
  dCTP <=> dUTP. dCTP + H2O <=> dUTP + Ammonia (R02325, EC 3.5.4.13). Catalysed by dCTP deaminase: ETAF_1110.
  dUDP <=> dUMP. ATP + dUMP <=> ADP + dUDP (R02098, EC 2.7.4.9). Catalysed by dTMP kinase: ETAF_1893.
  dUTP <=> UTP. UTP + Formate <=> dUTP + CO2 + H2O (R11635, EC 1.1.98.6). Catalysed by ribonucleoside-triphosphate reductase (formate): ETAF_0378.
  CTP <=> dCTP. CTP + Formate <=> dCTP + CO2 + H2O (R11636, EC 1.1.98.6). Catalysed by ribonucleoside-triphosphate reductase (formate): ETAF_0378.
  D-Lysine <=> Cadaverine. D-Lysine <=> Cadaverine + CO2 (R12305, EC 4.1.1.116). Catalysed by D-ornithine/D-lysine decarboxylase: ETAF_2803.
  L-Serine <=> D-Serine (R00589, EC 5.1.1.10). Catalysed by amino-acid racemase: ETAF_1074.
  D-Serine <=> Pyruvate. D-Serine <=> Pyruvate + Ammonia (R00221, EC 4.3.1.18). Catalysed by D-serine dehydratase: ETAF_0792.
  L-Serine <=> Dehydroalanine. L-Serine <=> Dehydroalanine + H2O (R00590, EC 4.3.1.17). Catalysed by L-serine dehydratase: ETAF_1662, ETAF_2044.
  L-Serine <=> L-Cysteine. L-Serine + Hydrogen sulfide <=> L-Cysteine + H2O (R00891, EC 4.2.1.22). Catalysed by cystathionine beta-synthase: uptG.
  L-Serine <=> 5,10-Methylenetetrahydromethanopterin. L-Serine + 5,6,7,8-Tetrahydromethanopterin <=> 5,10-Methylenetetrahydromethanopterin + Glycine + H2O (R09099, EC 2.1.2.1). Catalysed by glycine hydroxymethyltransferase: ETAF_2559.
  Chitobiose <=> N-Acetyl-D-glucosamine. Chitobiose + H2O <=> 2 N-Acetyl-D-glucosamine (R00022, EC 3.2.1.52). Catalysed by beta-N-acetylhexosaminidase: ETAF_1701; hexosaminidase: ETAF_2352.
  Uroporphyrinogen I <=> Coproporphyrinogen I. Uroporphyrinogen I <=> Coproporphyrinogen I + 4 CO2 (R04972, EC 4.1.1.37). Catalysed by uroporphyrinogen decarboxylase: ETAF_0153.
  Hydroxyproline <=> L-1-Pyrroline-3-hydroxy-5-carboxylate. Hydroxyproline + NAD+ <=> L-1-Pyrroline-3-hydroxy-5-carboxylate + NADH + H+ (R03291, EC 1.5.1.2). Catalysed by pyrroline-5-carboxylate reductase: ETAF_3082.
  Hydroxyproline <=> L-1-Pyrroline-3-hydroxy-5-carboxylate. Hydroxyproline + NADP+ <=> L-1-Pyrroline-3-hydroxy-5-carboxylate + NADPH + H+ (R03293, EC 1.5.1.2). Catalysed by pyrroline-5-carboxylate reductase: ETAF_3082.
  alpha-D-Ribose 1-phosphate <=> D-Ribose 5-phosphate (R01057, EC 5.4.2.2, 5.4.2.7). Catalysed by phosphoglucomutase: ETAF_2346; phosphopentomutase: ETAF_0439.
  UMP <=> UTP. UTP + H2O <=> UMP + Diphosphate (R00662, EC 3.6.1.9, 3.6.1.-). Catalysed by nucleoside triphosphate diphosphatase: mazG; nucleoside triphosphate pyrophosphatase: ETAF_2829; UTP pyrophosphatase: ETAF_0397.
  UMP <=> Uridine. UMP + H2O <=> Uridine + Orthophosphate (R00963, EC 3.1.3.5, 3.1.3.-). Catalysed by 5'-nucleotidase: nagD; 5'/3'-nucleotidase: surE; pyrimidine 5'-nucleotidase: yjjG; 5'-nucleotidase / UDP-sugar diphosphatase: UDP-sugar hydrolase.
  UMP <=> Uracil. UMP + Diphosphate <=> Uracil + 5-Phospho-alpha-D-ribose 1-diphosphate (R00966, EC 2.4.2.9). Catalysed by uracil phosphoribosyltransferase: ETAF_1014.
  UMP <=> Uridine. UTP + Uridine <=> UDP + UMP (R00967). Catalysed by uridine kinase: ETAF_1108.
  UMP <=> Uridine. GTP + Uridine <=> GDP + UMP (R00968, EC 2.7.1.48). Catalysed by uridine kinase: ETAF_1108.
  UMP <=> Uridine. ITP + Uridine <=> IDP + UMP (R00970). Catalysed by uridine kinase: ETAF_1108.
  UMP <=> Uridine. dGTP + Uridine <=> dGDP + UMP (R01880). Catalysed by uridine kinase: ETAF_1108.
  UMP <=> Uridine. dTTP + Uridine <=> dTDP + UMP (R02097). Catalysed by uridine kinase: ETAF_1108.
  UMP <=> Uridine. dCTP + Uridine <=> dCDP + UMP (R02327). Catalysed by uridine kinase: ETAF_1108.
  UMP <=> Uridine. dUTP + Uridine <=> dUDP + UMP (R02332). Catalysed by uridine kinase: ETAF_1108.
  UMP <=> Uracil. UMP + H2O <=> Uracil + D-Ribose 5-phosphate (R12955, EC 3.2.2.10). Catalysed by pyrimidine/purine-5'-nucleotide nucleosidase: ETAF_0665.
  Riboflavin <=> FMN. FMN + H2O <=> Riboflavin + Orthophosphate (R00548, EC 3.1.3.102, 3.1.3.2). Catalysed by 4-phytase / acid phosphatase: ETAF_1224; acid phosphatase (class B): NMN phosphatase (ETAF_3131); acid phosphatase (class A): ETAF_1263; FMN hydrolase / 5-amino-6-(5-phospho-D-ribitylamino)uracil phosphatase: ETAF_0097.
  Thiamin diphosphate <=> Thiamin monophosphate. Thiamin diphosphate + H2O <=> Thiamin monophosphate + Orthophosphate (R00615, EC 3.6.1.-). Catalysed by ribosome biogenesis GTPase / thiamine phosphate phosphatase: engC.
  Thiamin diphosphate <=> Thiamin triphosphate. Thiamin diphosphate + ADP <=> Thiamin triphosphate + AMP (R11319, EC 2.7.4.3). Catalysed by adenylate kinase: ETAF_0955.
  Inositol 1-phosphate <=> myo-Inositol. Inositol 1-phosphate + H2O <=> myo-Inositol + Orthophosphate (R01185, EC 3.1.3.25). Catalysed by myo-inositol-1(or 4)-monophosphatase: ETAF_2557.
  Menaquinone <=> Menaquinol. Menaquinone + H+ + NADH <=> Menaquinol + NAD+ (R02964, EC 1.6.5.2). Catalysed by NAD(P)H dehydrogenase (quinone): ETAF_2115.
  2-Polyprenyl-6-methoxyphenol <=> 2-Polyprenyl-6-methoxy-1,4-benzoquinone. 2-Polyprenyl-6-methoxyphenol + Oxygen <=> 2-Polyprenyl-6-methoxy-1,4-benzoquinone + H2O (R08773, EC 1.14.13.-). Catalysed by 2-octaprenyl-6-methoxyphenol hydroxylase: ETAF_2674.
  2-Polyprenyl-6-methoxy-1,4-benzoquinone <=> 2-Polyprenyl-3-methyl-6-methoxy-1,4-benzoquinone. 2-Polyprenyl-6-methoxy-1,4-benzoquinone + S-Adenosyl-L-methionine <=> 2-Polyprenyl-3-methyl-6-methoxy-1,4-benzoquinone + S-Adenosyl-L-homocysteine (R08774). Catalysed by demethylmenaquinone methyltransferase / 2-methoxy-6-polyprenyl-1,4-benzoquinol methylase: ubiE.
  2-Polyprenyl-3-methyl-6-methoxy-1,4-benzoquinone <=> 2-Polyprenyl-3-methyl-5-hydroxy-6-methoxy-1,4-benzoquinone. 2-Polyprenyl-3-methyl-6-methoxy-1,4-benzoquinone + Reduced acceptor + Oxygen <=> 2-Polyprenyl-3-methyl-5-hydroxy-6-methoxy-1,4-benzoquinone + Acceptor + H2O (R08775, EC 1.14.13.-). Catalysed by 3-demethoxyubiquinol 3-hydroxylase: ETAF_2363.
  Links Ubiquinol and Ubiquinone. 2 Ubiquinol + Oxygen + 4 H+ <=> 2 Ubiquinone + 2 H2O + 4 H+ (R11325, EC 7.1.1.7). Catalysed by cytochrome bd ubiquinol oxidase subunit I: ETAF_2321, ETAF_2723; cytochrome bd ubiquinol oxidase subunit II: ETAF_2320, ETAF_2722.
  meso-2,6-Diaminoheptanedioate <=> UDP-N-acetylmuramoyl-L-alanyl-gamma-D-glutamyl-meso-2,6-diaminopimelate. ATP + UDP-N-acetylmuramoyl-L-alanyl-D-glutamate + meso-2,6-Diaminoheptanedioate <=> ADP + Orthophosphate + UDP-N-acetylmuramoyl-L-alanyl-gamma-D-glutamyl-meso-2,6-diaminopimelate (R02788, EC 6.3.2.13). Catalysed by UDP-N-acetylmuramoyl-L-alanyl-D-glutamate--2,6-diaminopimelate ligase: ETAF_0577.
  UDP-N-acetylmuramoyl-L-alanyl-gamma-D-glutamyl-meso-2,6-diaminopimelate <=> UDP-N-acetylmuramoyl-L-alanyl-D-glutamyl-6-carboxy-L-lysyl-D-alanyl-D-alanine. ATP + UDP-N-acetylmuramoyl-L-alanyl-gamma-D-glutamyl-meso-2,6-diaminopimelate + D-Alanyl-D-alanine <=> ADP + Orthophosphate + UDP-N-acetylmuramoyl-L-alanyl-D-glutamyl-6-carboxy-L-lysyl-D-alanyl-D-alanine (R04617, EC 6.3.2.10). Catalysed by UDP-N-acetylmuramoyl-tripeptide--D-alanyl-D-alanine ligase: ETAF_0578.
  UDP-N-acetylmuramoyl-L-alanyl-D-glutamyl-6-carboxy-L-lysyl-D-alanyl-D-alanine <=> Undecaprenyl-diphospho-N-acetylmuramoyl-L-alanyl-D-glutamyl-meso-2,6-diaminopimeloyl-D-alanyl-D-alanine. UDP-N-acetylmuramoyl-L-alanyl-D-glutamyl-6-carboxy-L-lysyl-D-alanyl-D-alanine + di-trans,poly-cis-Undecaprenyl phosphate <=> UMP + Undecaprenyl-diphospho-N-acetylmuramoyl-L-alanyl-D-glutamyl-meso-2,6-diaminopimeloyl-D-alanyl-D-alanine (R05630, EC 2.7.8.13). Catalysed by phospho-N-acetylmuramoyl-pentapeptide-transferase: ETAF_0579.
  Undecaprenyl-diphospho-N-acetylmuramoyl-L-alanyl-D-glutamyl-meso-2,6-diaminopimeloyl-D-alanyl-D-alanine <=> Undecaprenyl-diphospho-N-acetylmuramoyl-(N-acetylglucosamine)-L-alanyl-D-glutamyl-meso-2,6-diaminopimeloyl-D-alanyl-D-alanine. Undecaprenyl-diphospho-N-acetylmuramoyl-L-alanyl-D-glutamyl-meso-2,6-diaminopimeloyl-D-alanyl-D-alanine + UDP-N-acetyl-alpha-D-glucosamine <=> Undecaprenyl-diphospho-N-acetylmuramoyl-(N-acetylglucosamine)-L-alanyl-D-glutamyl-meso-2,6-diaminopimeloyl-D-alanyl-D-alanine + UDP (R05032, EC 2.4.1.227). Catalysed by UDP-N-acetylglucosamine--N-acetylmuramyl-(pentapeptide) pyrophosphoryl-undecaprenol N-acetylglucosamine transferase: ETAF_0582.
  UDP-glucose <=> D-Glucose 1-phosphate. UDP-glucose + H2O <=> UMP + D-Glucose 1-phosphate (R00287, EC 3.6.1.9). Catalysed by nucleoside triphosphate diphosphatase: mazG.
  Sucrose <=> D-Glucose + D-Fructose. Sucrose + H2O <=> D-Fructose + D-Glucose (R00801, EC 3.2.1.20). Catalysed by alpha-glucosidase: ETAF_0887.
  UDP-glucose <=> Cellulose. UDP-glucose + Cellulose <=> UDP + Cellulose (R02889, EC 2.4.1.12). Catalysed by cellulose synthase (UDP-forming): ETAF_3067.
  Cellobiose <=> D-Glucose. Cellobiose + H2O <=> 2 D-Glucose (R00306, EC 3.2.1.21). Catalysed by beta-glucosidase: ETAF_0020, ETAF_2142, ETAF_2599.
  Cellodextrin <=> Cellobiose. Cellodextrin + (n-2) H2O <=> (n-2) D-Glucose + Cellobiose (R02887, EC 3.2.1.21). Catalysed by beta-glucosidase: ETAF_0020, ETAF_2142, ETAF_2599.
  beta-D-Glucoside <=> D-Glucose. beta-D-Glucoside + H2O <=> D-Glucose + ROH (R03527, EC 3.2.1.21). Catalysed by beta-glucosidase: ETAF_0020, ETAF_2142, ETAF_2599.
  O-Succinyl-L-homoserine <=> 2-Oxobutanoate. O-Succinyl-L-homoserine + H2O <=> 2-Oxobutanoate + Succinate + Ammonia (R00999, EC 2.5.1.48). Catalysed by cystathionine gamma-synthase: ETAF_3092.
  O-Succinyl-L-homoserine <=> L-Homocysteine. O-Succinyl-L-homoserine + Hydrogen sulfide <=> L-Homocysteine + Succinate (R01288, EC 2.5.1.48). Catalysed by cystathionine gamma-synthase: ETAF_3092.
  Indolepyruvate <=> Indole-3-acetaldehyde. Indolepyruvate <=> Indole-3-acetaldehyde + CO2 (R01974, EC 4.1.1.74). Catalysed by indolepyruvate decarboxylase: Pyruvate decarboxylase (ETAF_1742).
  Formylanthranilate <=> Anthranilate. Formylanthranilate + H2O <=> Formate + Anthranilate (R00988, EC 3.5.1.9). Catalysed by arylformamidase: ETAF_1026.
  3-Hydroxyanthranilate <=> Cinnavalininate. 2 3-Hydroxyanthranilate + 4 Oxygen <=> Cinnavalininate + 2 Superoxide + 2 Hydrogen peroxide + 2 H+ (R02670, EC 1.11.1.21, 1.11.1.6). Catalysed by catalase: ETAF_1272; catalase-peroxidase: ETAF_0832.
  Nicotinate D-ribonucleotide <=> Nicotinate. Nicotinate D-ribonucleotide + Diphosphate + ADP + Orthophosphate <=> Nicotinate + 5-Phospho-alpha-D-ribose 1-diphosphate + ATP + H2O + H+ (R01724, EC 6.3.4.21). Catalysed by nicotinate phosphoribosyltransferase: ETAF_1152.
  Nicotinate <=> Nicotinamide. Nicotinamide + H2O <=> Nicotinate + Ammonia (R01268, EC 3.5.1.19). Catalysed by nicotinamidase/pyrazinamidase: ETAF_1380.
  Nicotinate D-ribonucleotide <=> Deamino-NAD+. Deamino-NAD+ + H2O <=> AMP + Nicotinate D-ribonucleotide (R03004, EC 3.6.1.22, 3.6.1.9). Catalysed by NAD+ diphosphatase: ETAF_0152; nucleoside triphosphate diphosphatase: mazG.
  Nicotinate D-ribonucleotide <=> Nicotinate D-ribonucleoside. Nicotinate D-ribonucleotide + H2O <=> Nicotinate D-ribonucleoside + Orthophosphate (R03346, EC 3.1.3.5). Catalysed by 5'-nucleotidase: nagD; 5'/3'-nucleotidase: surE; 5'-nucleotidase / UDP-sugar diphosphatase: UDP-sugar hydrolase.
  Nicotinate D-ribonucleoside <=> Nicotinate. Nicotinate D-ribonucleoside + Orthophosphate <=> Nicotinate + alpha-D-Ribose 1-phosphate + H+ (R02295, EC 2.4.2.1). Catalysed by purine-nucleoside phosphorylase: ETAF_2519; purine-nucleoside phosphorylase: ETAF_0440.
  NAD+ <=> NADP+. ATP + NAD+ <=> ADP + NADP+ (R00104, EC 2.7.1.23). Catalysed by NAD+ kinase: ETAF_2469.
  NAD+ <=> NADP+. NADPH + NAD+ <=> NADP+ + NADH (R00112, EC 1.6.1.1). Catalysed by NAD(P) transhydrogenase: ETAF_3137.
  NAD+ <=> Nicotinamide. NAD+ + Histone N6-acetyl-L-lysine + H2O <=> Nicotinamide + Histone-L-lysine + O-Acetyl-ADP-ribose + H+ (R10633, EC 2.3.1.286). Catalysed by NAD-dependent protein deacetylase/lipoamidase: ETAF_1861.
  NAD+ <=> Nicotinamide. NAD+ + Protein N6-acetyl-L-lysine + H2O <=> Nicotinamide + Protein lysine + O-Acetyl-ADP-ribose + H+ (R10634, EC 2.3.1.286). Catalysed by NAD-dependent protein deacetylase/lipoamidase: ETAF_1861.
  NAD+ <=> NADP+. NADPH + NAD+ + H+ <=> NADP+ + NADH + H+ (R13176, EC 7.1.1.1). Catalysed by proton-translocating NAD(P)+ transhydrogenase subunit alpha: ETAF_1581; proton-translocating NAD(P)+ transhydrogenase subunit beta: ETAF_1580.
  dGDP <=> dGTP. dGTP + Pyruvate <=> dGDP + Phosphoenolpyruvate (R01858, EC 2.7.1.40). Catalysed by pyruvate kinase: ETAF_1342, ETAF_1669.
  dGDP <=> dGMP. ATP + dGMP <=> ADP + dGDP (R02090, EC 2.7.4.8). Catalysed by guanylate kinase: ETAF_0031.
  dCDP <=> dCMP. ATP + dCMP <=> ADP + dCDP (R01665, EC 2.7.4.25). Catalysed by CMP/dCMP kinase: ETAF_1968.
  L-Alanine <=> D-Alanine (R00401, EC 5.1.1.1). Catalysed by alanine racemase: ETAF_0209.
  L-Arginine <=> D-Arginine (R00567, EC 5.1.1.10). Catalysed by amino-acid racemase: ETAF_1074.
  Indole <=> L-Tryptophan. L-Tryptophan + H2O <=> Indole + Pyruvate + Ammonia (R00673, EC 4.1.99.1). Catalysed by tryptophanase: ETAF_0789.
  Indole <=> L-Tryptophan. L-Serine + Indole <=> L-Tryptophan + H2O (R00674, EC 4.2.1.20). Catalysed by tryptophan synthase alpha chain: ETAF_1419; tryptophan synthase beta chain: ETAF_1420.
  Pyridoxal phosphate <=> Pyridoxamine phosphate. Pyridoxamine phosphate + H2O + Oxygen <=> Pyridoxal phosphate + Ammonia + Hydrogen peroxide (R00277, EC 1.4.3.5). Catalysed by pyridoxamine 5'-phosphate oxidase: ETAF_1525.
  Pyridoxamine phosphate <=> Pyridoxamine. ATP + Pyridoxamine <=> ADP + Pyridoxamine phosphate (R02493, EC 2.7.1.35). Catalysed by pyridoxine kinase: ETAF_1528.
  D-Gluconic acid <=> 6-Phospho-D-gluconate. ATP + D-Gluconic acid <=> ADP + 6-Phospho-D-gluconate (R01737, EC 2.7.1.12). Catalysed by gluconokinase: ETAF_0107.
  2-Dehydro-3-deoxy-D-gluconate <=> (4S)-4,6-Dihydroxy-2,5-dioxohexanoate. 2-Dehydro-3-deoxy-D-gluconate + NAD+ <=> (4S)-4,6-Dihydroxy-2,5-dioxohexanoate + NADH + H+ (R01542, EC 1.1.1.127). Catalysed by 2-dehydro-3-deoxy-D-gluconate 5-dehydrogenase: ETAF_1712.
  O-Phospho-L-serine <=> L-Cysteine. O-Phospho-L-serine + Hydrogen sulfide <=> L-Cysteine + Orthophosphate (R07274, EC 2.5.1.47). Catalysed by cysteine synthase: ETAF_1059.
  Thiamine <=> Thiamin monophosphate. ATP + Thiamine <=> ADP + Thiamin monophosphate (R02134, EC 2.7.1.89). Catalysed by thiamine kinase: ETAF_1702.
  Thymine <=> Thymidine. Thymidine + Orthophosphate <=> Thymine + 2-Deoxy-D-ribose 1-phosphate (R01570, EC 2.4.2.2, 2.4.2.4). Catalysed by thymidine phosphorylase: ETAF_0438; purine/pyrimidine-nucleoside phosphorylase: yaiE.
  Thymidine <=> dTMP. ATP + Thymidine <=> ADP + dTMP (R01567, EC 2.7.1.21). Catalysed by thymidine kinase: ETAF_1396.
  dTTP <=> dTMP. dTTP + H2O <=> dTMP + Diphosphate (R11323, EC 3.6.1.9, 3.6.1.-). Catalysed by nucleoside triphosphate diphosphatase: mazG; nucleoside triphosphate pyrophosphatase: ETAF_2829.
  dTMP <=> Thymine. dTMP + H2O <=> Thymine + 2-Deoxy-D-ribose 1-phosphate (R12956, EC 3.2.2.10). Catalysed by pyrimidine/purine-5'-nucleotide nucleosidase: ETAF_0665.
  Thymidine <=> dTMP. dTMP + H2O <=> Thymidine + Orthophosphate (R01569, EC 3.1.3.5, 3.1.3.89, 3.1.3.-). Catalysed by 5'-nucleotidase: nagD; 5'/3'-nucleotidase: surE; 5'-deoxynucleotidase: yfbR; pyrimidine 5'-nucleotidase: yjjG; 5'-nucleotidase / UDP-sugar diphosphatase: UDP-sugar hydrolase.
  7,8-Diaminononanoate <=> 8-Amino-7-(carboxyamino)nonanoate. 7,8-Diaminononanoate + CO2 <=> 8-Amino-7-(carboxyamino)nonanoate (R12933, EC 6.3.3.3). Catalysed by dethiobiotin synthetase: ETAF_1550, ETAF_2291.
  Biotin <=> Biotinyl-5'-AMP. ATP + Biotin <=> Diphosphate + Biotinyl-5'-AMP (R01074, EC 6.3.4.15). Catalysed by BirA family transcriptional regulator, biotin operon repressor / biotin---[acetyl-CoA-carboxylase] ligase: ETAF_0139.
  Biotinyl-5'-AMP <=> Holo-[carboxylase]. Biotinyl-5'-AMP + Apo-[carboxylase] <=> AMP + Holo-[carboxylase] (R05145, EC 6.3.4.15). Catalysed by BirA family transcriptional regulator, biotin operon repressor / biotin---[acetyl-CoA-carboxylase] ligase: ETAF_0139.
  HCO3- <=> CO2. HCO3- + H+ <=> CO2 + H2O (R10092, EC 4.2.1.1). Catalysed by carbonic anhydrase: ETAF_0614.
  Starch <=> Dextrin. Starch <=> Dextrin + Maltose (R02112, EC 3.2.1.1). Catalysed by alpha-amylase: ETAF_1497.
  Maltodextrin <=> Maltose. Maltodextrin + H2O <=> Maltose (R11262, EC 3.2.1.1). Catalysed by alpha-amylase: ETAF_1497.
  Maltose <=> D-Glucose. Maltose + H2O <=> 2 D-Glucose (R00028, EC 3.2.1.20). Catalysed by alpha-glucosidase: ETAF_0887.
  Maltose <=> D-Glucose. Amylose + n D-Glucose <=> n Maltose (R05196, EC 2.4.1.25). Catalysed by 4-alpha-glucanotransferase: ETAF_2993.
  Tetrahydrobiopterin <=> 7,8-Dihydrobiopterin. Tetrahydrobiopterin + NADP+ <=> 7,8-Dihydrobiopterin + NADPH + H+ (R11765, EC 1.5.1.3). Catalysed by dihydrofolate reductase: ETAF_0543.
  Naringenin <=> Naringenin 7-O-beta-D-glucoside. Naringenin 7-O-beta-D-glucoside + H2O <=> Naringenin + beta-D-Glucose (R13081, EC 3.2.1.21). Catalysed by beta-glucosidase: ETAF_0020, ETAF_2142, ETAF_2599.
  N-Acetylneuraminate <=> N-Acetyl-D-mannosamine. N-Acetylneuraminate <=> N-Acetyl-D-mannosamine + Pyruvate (R01811, EC 4.1.3.3). Catalysed by N-acetylneuraminate lyase: ETAF_0864, ETAF_1284.
  (S)-4-Hydroxymandelonitrile <=> Dhurrin. Dhurrin + H2O <=> (S)-4-Hydroxymandelonitrile + beta-D-Glucose (R10035, EC 3.2.1.21). Catalysed by beta-glucosidase: ETAF_0020, ETAF_2142, ETAF_2599.
  Galactosylceramide <=> GM4. Galactosylceramide + N-Acetylneuraminate <=> GM4 + H2O (R04018, EC 3.2.1.18). Catalysed by sialidase-1: ETAF_1161.
  Galactosylceramide <=> Sulfatide. Sulfatide + H2O <=> Galactosylceramide + Sulfate (R04856, EC 3.1.6.1). Catalysed by arylsulfatase: ETAF_2271.
  Reduced FMN <=> Prenylated FMNH2. Dimethylallyl phosphate + Reduced FMN <=> Prenylated FMNH2 + Orthophosphate (R11225, EC 2.5.1.129). Catalysed by flavin prenyltransferase: ubiX.
  Trimethylamine <=> Trimethylamine N-oxide. Trimethylamine + 2 Ferricytochrome c + H2O <=> Trimethylamine N-oxide + 2 Ferrocytochrome c + 2 H+ (R02560, EC 1.7.2.3). Catalysed by trimethylamine-N-oxide reductase (cytochrome c): ETAF_0259; trimethylamine-N-oxide reductase (cytochrome c): ETAF_2061.
  Molybdoenzyme molybdenum cofactor <=> Guanylyl molybdenum cofactor. Molybdoenzyme molybdenum cofactor + GTP <=> Guanylyl molybdenum cofactor + Diphosphate (R11581, EC 2.7.7.77). Catalysed by molybdenum cofactor guanylyltransferase: ETAF_3168.
  Molybdoenzyme molybdenum cofactor <=> Cytidylyl molybdenum cofactor. Molybdoenzyme molybdenum cofactor + CTP <=> Cytidylyl molybdenum cofactor + Diphosphate (R11582, EC 2.7.7.76). Catalysed by molybdenum cofactor cytidylyltransferase: ygfJ (ETAF_2861).
  Propanoate <=> Propanoyl-CoA. ATP + Propanoate + CoA <=> AMP + Diphosphate + Propanoyl-CoA (R00925, EC 6.2.1.1). Catalysed by acetyl-CoA synthetase: ETAF_0161.
  Propanoate <=> Propanoyl phosphate. ATP + Propanoate <=> ADP + Propanoyl phosphate (R01353, EC 2.7.2.1, 2.7.2.15). Catalysed by acetate kinase: ETAF_2168; propionate kinase: ETAF_0836.
  D-Galactosamine 6-phosphate <=> D-Tagatose 6-phosphate. D-Galactosamine 6-phosphate + H2O <=> D-Tagatose 6-phosphate + Ammonia (R08365, EC 3.5.99.-). Catalysed by D-galactosamine 6-phosphate deaminase/isomerase: ETAF_0620, ETAF_2279.
  D-Tagatose 6-phosphate <=> D-Tagatose 1,6-bisphosphate. D-Tagatose 6-phosphate + ATP <=> D-Tagatose 1,6-bisphosphate + ADP (R03236, EC 2.7.1.11). Catalysed by 6-phosphofructokinase 1: ETAF_3112; 6-phosphofructokinase 2: ETAF_1647.
  D-Tagatose 1,6-bisphosphate <=> D-Glyceraldehyde 3-phosphate. D-Tagatose 1,6-bisphosphate <=> Glycerone phosphate + D-Glyceraldehyde 3-phosphate (R01069, EC 4.1.2.40). Catalysed by tagatose 1,6-diphosphate aldolase GatY/KbaY: agaY (ETAF_2269); D-tagatose-1,6-bisphosphate aldolase subunit GatZ/KbaZ: agaZ (ETAF_2280).
  D-Tagatose 6-phosphate <=> D-Tagatose 1,6-bisphosphate. CTP + D-Tagatose 6-phosphate <=> CDP + D-Tagatose 1,6-bisphosphate (R03237, EC 2.7.1.11). Catalysed by 6-phosphofructokinase 1: ETAF_3112; 6-phosphofructokinase 2: ETAF_1647.
  D-Tagatose 6-phosphate <=> D-Tagatose 1,6-bisphosphate. UTP + D-Tagatose 6-phosphate <=> UDP + D-Tagatose 1,6-bisphosphate (R03238, EC 2.7.1.11). Catalysed by 6-phosphofructokinase 1: ETAF_3112; 6-phosphofructokinase 2: ETAF_1647.
  D-Tagatose 6-phosphate <=> D-Tagatose 1,6-bisphosphate. ITP + D-Tagatose 6-phosphate <=> IDP + D-Tagatose 1,6-bisphosphate (R03239, EC 2.7.1.11). Catalysed by 6-phosphofructokinase 1: ETAF_3112; 6-phosphofructokinase 2: ETAF_1647.
  myo-Inositol 4-phosphate <=> myo-Inositol. myo-Inositol 4-phosphate + H2O <=> myo-Inositol + Orthophosphate (R01186, EC 3.1.3.25). Catalysed by myo-inositol-1(or 4)-monophosphatase: ETAF_2557.
  Glycerone <=> Glycerol. Glycerol + NAD+ <=> Glycerone + NADH + H+ (R01034, EC 1.1.1.6). Catalysed by glycerol dehydrogenase: ETAF_0839.
  Putrescine <=> N-Acetylputrescine. Acetyl-CoA + Putrescine <=> CoA + N-Acetylputrescine (R01154, EC 2.3.1.57). Catalysed by diamine N-acetyltransferase: ETAF_1011.
  5-Hydroxy-N-formylkynurenine <=> 5-Hydroxykynurenine. 5-Hydroxy-N-formylkynurenine + H2O <=> 5-Hydroxykynurenine + Formate (R04911, EC 3.5.1.9). Catalysed by arylformamidase: ETAF_1026.
  3,4-Dihydroxymandelaldehyde <=> 3,4-Dihydroxyphenylethyleneglycol. 3,4-Dihydroxyphenylethyleneglycol + NAD+ <=> 3,4-Dihydroxymandelaldehyde + NADH + H+ (R04880, EC 1.1.1.1). Catalysed by acetaldehyde dehydrogenase / alcohol dehydrogenase: ETAF_1398; alcohol dehydrogenase: ETAF_0713.
